Delftia acidovorans SPH-1 (cgj-tang/MAMBO_MCMC_run): Amino Acid Metabolism
Organism: Delftia acidovorans
3 reactions and 10 genes.
The model file names no subsystems; reactions are grouped by the subsystem or pathway that their identifiers have in BiGG, VMH, KEGG or MetaCyc, so a group may be only a fragment of its pathway.

reaction | equation | compartment | EC | gene rule | PMID
2-Acetolactate pyruvate-lyase (carboxylating) | (S)-2-Acetolactate + Thiamine diphosphate ⇌ Hydroxy ethyl Thiamin diphosphate + pyruvate | cytosol | 2.2.1.6 | 398578.3.peg.4848 [g151] and 398578.3.peg.4849 [g152] | -
1-pyrroline-5-carboxylate dehydrogenase | L-Glutamate 5-semialdehyde + H2O + NAD+ → L-glutamate(1-) + 2 H+ + NADH | cytosol | 1.5.1.12 | g.1274.peg.5909 [g952] | -
ornithine transacetylase | N(2)-acetyl-L-ornithine + L-glutamate(1-) ⇌ N-acetyl-L-glutamate(2-) + Ornithine | cytosol | 2.3.1.35 | 398578.3.peg.1206 [g941] or 398578.3.peg.1255 [g942] or 398578.3.peg.1366 [g943] or 398578.3.peg.2101 [g944] or 398578.3.peg.238 [g945] or 398578.3.peg.5478 [g150] or 398578.3.peg.6020 [g946] | -

Genes: 398578.3.peg.4848, 398578.3.peg.4849, 398578.3.peg.1206, 398578.3.peg.1255, 398578.3.peg.1366, 398578.3.peg.2101, 398578.3.peg.238, 398578.3.peg.5478, 398578.3.peg.6020, g.1274.peg.5909